One subsystem of iCTH736 (maranasgroup/iCTH669), a genome-scale metabolic model of an organism or community that the file does not name: 8 reactions and 4 genes.
The model file names no subsystems; reactions are grouped by the subsystem or pathway that their identifiers have in BiGG, VMH, KEGG or MetaCyc, so a group may be only a fragment of its pathway.

- ABEE_c + 6 hydroxymethyl dihydropterin c → Dihydropteroate_c + H2O_c in the cytosol. Dihydropteroate synthase (EC 2.5.1.15), encoded by CLO1313_RS00870_CDS_1 [CLO1313_RS00870].
- GTP_c + H2O_c → Formamidopyrimidine nucleoside triphosphate in the cytosol. GTP 7,8-8,9-dihydrolase Folate biosynthesis EC:3.5.4.16, encoded by CLO1313_RS14615_CDS_1 [CLO1313_RS14615].
- Formamidopyrimidine nucleoside triphosphate + H2O_c → 2,5-Diaminopyrimidine nucleoside triphosphate + Formate_c + H plus c in the cytosol. Formamidopyrimidine nucleoside triphosphate 7,8-8,9-dihydrolase Folate biosynthesis EC:3.5.4.16, encoded by CLO1313_RS14615_CDS_1 [CLO1313_RS14615].
- 2,5-Diaminopyrimidine nucleoside triphosphate ⇌ 2,5-Diamino-6-(5'-triphosphoryl-3',4'-trihydroxy-2'-oxopentyl)- amino-4-oxopyrimidine in the cytosol. 2,5-Diaminopyrimidine nucleoside triphosphate mutase (EC 3.5.4.16), encoded by CLO1313_RS14615_CDS_1 [CLO1313_RS14615].
- Folate_c + 2 H plus c + 2 NADH_c → 2 NAD_c + Tetrahydrofolate_c in the cytosol. 5,6,7,8-Tetrahydrofolate:NAD+ oxidoreductase (EC 1.5.1.3), encoded by CLO1313_RS05255_CDS_1 [CLO1313_RS05255].
- Dihydrofolate_c + NAD_c → Folate_c + H plus c + NADH_c in the cytosol. Dihydrofolate:NAD+ oxidoreductase (EC 1.5.1.3), encoded by CLO1313_RS05255_CDS_1 [CLO1313_RS05255].
- Folate_c + 2 H plus c + 2 NADPH_c → 2 NADP_c + Tetrahydrofolate_c in the cytosol. 5,6,7,8-Tetrahydrofolate:NADP+ oxidoreductase (EC 1.5.1.3), encoded by CLO1313_RS09110_CDS_1 [CLO1313_RS09110] or CLO1313_RS05255_CDS_1 [CLO1313_RS05255].
- 7 8 Dihydroneopterin 3 triphosphate c + H2O_c → 2,5-Diamino-6-(5'-triphosphoryl-3',4'-trihydroxy-2'-oxopentyl)- amino-4-oxopyrimidine in the cytosol. 2-Amino-4-hydroxy-6-(erythro-1,2,3-trihydroxypropyl) dihydropteridine triphosphate 7,8-8,9-dihydrolase Folate biosynthesis EC:3.5.4.16, encoded by CLO1313_RS14615_CDS_1 [CLO1313_RS14615].

Subsystem: Folate biosynthesis